2702.331 (emmamglass/bacterialvaginosis_interactions): Purine metabolism
Organism: Gardnerella vaginalis
60 reactions and 55 genes.
The model file names no subsystems; reactions are grouped by the subsystem or pathway that their identifiers have in BiGG, VMH, KEGG or MetaCyc, so a group may be only a fragment of its pathway.
Gene identifiers with a prefix, such as jpo:G7058_09485, appear to be sequence matches in KEGG and can belong to other species.

reaction | equation | compartment | EC | gene rule | PMID
rxn30429_c: 2'-Deoxyguanosine 5'-diphosphate:oxidized-thioredoxin | GDP + trdrd <=> dGDP + H2O + trdox | cytosol | 1.17.4.1 | jpo:G7058_09485 or mev:Metev_0772 or gvg:HMPREF0421_21333 or gvg:HMPREF0421_21332 | -
rxn32939_c: Dgmp Phosphotransferase | ATP + H+ + dGMP <=> ADP + dGDP | cytosol | 2.7.4.12, 2.7.4.8 | gvg:HMPREF0421_20760 | -
rxn35430_c: dATP:pyruvate O2-phosphotransferase | Phosphoenolpyruvate + H+ + dGDP <=> Pyruvate + dGTP | cytosol | 2.7.1.40 | gvg:HMPREF0421_20976 | -
rxn35442_c: GTP:pyruvate 2-O-phosphotransferase | GDP + Phosphoenolpyruvate + H+ <=> Pyruvate + GTP | cytosol | 2.7.1.40 | gvg:HMPREF0421_20976 | -
rxn35439_c: dATP:pyruvate 2-O-phosphotransferase | Phosphoenolpyruvate + H+ + dADP <=> dATP + Pyruvate | cytosol | 2.7.1.40 | gvg:HMPREF0421_20976 | -
rxn32974_c: 2'-Deoxyguanosine 5'-triphosphate diphosphohydrolase | dGTP + H2O => dGMP + PPi + 2 H+ | cytosol | 3.6.1.-, 3.6.1.19 | hadh:FRZ61_49710 or gvh:HMPREF9231_1158 or cst:CLOST_0588 | -
rxn32378_c: 2'-Deoxyguanosine 5'-monophosphate phosphohydrolase | H2O + dGMP => Phosphate + Deoxyguanosine | cytosol | 3.1.3.5 | bih:BIP78_1623 | -
rxn01352_c: dGTP triphosphohydrolase | H2O + dGTP <=> Deoxyguanosine + Triphosphate + H+ | cytosol | 3.1.5.1 | gvg:HMPREF0421_20910 | -
rxn30428_c: 2'-Deoxyadenosine 5'-diphosphate:oxidized-thioredoxin | ADP + trdrd <=> dADP + H2O + trdox | cytosol | 1.17.4.1 | jpo:G7058_09485 or mev:Metev_0772 or gvg:HMPREF0421_21333 or gvg:HMPREF0421_21332 | -
rxn32473_c: Atp:Damp Phosphotransferase | dAMP + ATP + H+ <=> ADP + dADP | cytosol | 2.7.4.11, 2.7.4.3 | gvg:HMPREF0421_21262 | -
rxn35429_c: Adenylate Cyclase, Nucleus | ATP => cAMP + PPi + H+ | cytosol | 4.6.1.1 | ter:Tery_3412 or arp:NIES39_A07050 or aba:Acid345_2395 or teh:GKE56_07695 | -
rxn35443_c: Guanylate Cyclase, Nucleus | GTP => cGMP + PPi + H+ | cytosol | 4.6.1.1, 4.6.1.2 | ter:Tery_3412 or arp:NIES39_A07050 or aba:Acid345_2395 or teh:GKE56_07695 | -
rxn02518_c: 2'-Deoxyinosine-5'-triphosphate pyrophosphohydrolase | dITP + H2O => dIMP + PPi + 2 H+ | cytosol | 3.6.1.-, 3.6.1.19 | hadh:FRZ61_49710 or gvh:HMPREF9231_1158 or cst:CLOST_0588 | -
rxn33568_c: GTP diphosphohydrolase (diphosphate-forming) | H2O + GTP => GMP + PPi + 2 H+ | cytosol | 3.6.1.19, 3.6.1.8 | hadh:FRZ61_49710 or gvh:HMPREF9231_1158 or cst:CLOST_0588 | -
rxn30908_c: 5'-AMP nucleotidase | H2O + GMP <=> Phosphate + Guanosine | cytosol | 3.1.3.5 | bih:BIP78_1623 | -
rxn15229_c: Guanosine ribohydrolase | Guanosine + H2O <=> Guanine + beta-D-Ribofuranose | cytosol | 3.2.2.1 | tta:Theth_1215 or gvg:HMPREF0421_21146 or gvh:HMPREF9231_1032 | -
rxn32386_c: Diphosphate 5-Phospho-Alpha-D-Ribosyltransferase | Guanine + PRPP => PPi + H+ + GMP | cytosol | 2.4.2.22, 2.4.2.7, 2.4.2.8 | gvh:HMPREF9231_0433 or gvg:HMPREF0421_20854 or gvg:HMPREF0421_20441 or syf:Synpcc7942_2454 | -
rxn32176_c: Guanylate Kinase | ATP + H+ + GMP <=> ADP + GDP | cytosol | 2.7.4.8 | gvg:HMPREF0421_20760 | -
rxn37600_c: Inosinase | Inosine + H2O <=> HYXN + beta-D-Ribofuranose | cytosol | 3.2.2.1, 3.2.2.2 | tta:Theth_1215 or gvg:HMPREF0421_21146 or gvh:HMPREF9231_1032 | -
rxn32969_c: Hypoxanthine Phosphoribosyltransferase | PRPP + HYXN => PPi + H+ + IMP | cytosol | 2.4.2.8 | gvg:HMPREF0421_20441 | -
rxn27686_c: ADENYLOSUCCINATE-SYNTHASE-RXN | L-Aspartate + GTP + IMP => Adenylosuccinate + Phosphate + GDP + 2 H+ | cytosol | 6.3.4.4 | gvg:HMPREF0421_20055 | -
rxn27708_c: 6-N-(1,2-dicarboxyethyl)AMP AMP-lyase | Adenylosuccinate <=> AMP + Fumarate | cytosol | 4.3.2.2 | gvg:HMPREF0421_20644 | -
rxn35698_c: 6-N-(1,2-Dicarboxyethyl)Amp Amp-Lyase | SAICAR <=> Fumarate + AICAR | cytosol | 4.3.2.2 | gvg:HMPREF0421_20644 | -
rxn27692_c: 10-Formyltetrahydrofolate:5'-phosphoribosyl-5-amino-4- | 10-Formyltetrahydrofolate + AICAR <=> FAICAR + Tetrahydrofolate | cytosol | 2.1.2.3 | gvh:HMPREF9231_0718 | -
rxn32750_c: Phosphoribosylglycinamide Formyltransferase | 10-Formyltetrahydrofolate + GAR <=> H+ + Tetrahydrofolate + N-Formyl-GAR | cytosol | 2.1.2.2 | gvh:HMPREF9231_0696 | -
rxn32174_c: Phosphoribosylformylglycinamidine Synthase | N-Formyl-GAR + H2O + ATP + L-Glutamine => 5'-Phosphoribosylformylglycinamidine + ADP + Phosphate + L-Glutamate + H+ | cytosol | 6.3.5.3 | gvh:HMPREF9231_0694 | -
rxn32851_c: Phosphoribosylformylglycinamidine Cyclo-Ligase | ATP + 5'-Phosphoribosylformylglycinamidine <=> AIR + ADP + Phosphate + H+ | cytosol | 6.3.3.1 | clt:CM240_2724 or gvh:HMPREF9231_0692 or erm:EYR00_11420 or ruk:A4V00_16220 | -
rxn05114_c: 5-Amino-1-(5-Phospho-D-Ribosyl)Imidazole:Carbon-Dioxide Ligase (Adp-Forming) | ATP + H2CO3 + AIR => 5-phosphoribosyl-5-carboxyaminoimidazole + ADP + Phosphate + 2 H+ | cytosol | 6.3.4.18 | gvg:HMPREF0421_20882 | -
rxn30710_c: IMP 1,2-hydrolase (decyclizing) | FAICAR => H2O + IMP | cytosol | 2.1.2.3, 3.5.4.10 | gvh:HMPREF9231_0718 | -
rxn27944_c: IMP dehydrogenase | H2O + NAD + IMP <=> NADH + H+ + XMP | cytosol | 1.1.1.205 | gvh:HMPREF9231_0768 or gvg:HMPREF0421_20943 | -
rxn33762_c: Xanthosine 5'-Phosphate Phosphohydrolase | H2O + XMP => Phosphate + Xanthosine | cytosol | 3.1.3.5 | bih:BIP78_1623 | -
rxn32246_c: RXN0-363 | Xanthosine + H2O <=> D-Ribose + XAN | cytosol | 3.2.2.1, 3.2.2.8 | tta:Theth_1215 or gvg:HMPREF0421_21146 or gvh:HMPREF9231_1032 | -
rxn33365_c: Xmp:Pyrophosphate Phosphoribosyltransferase | XAN + PRPP => PPi + H+ + XMP | cytosol | 2.4.2.22, 2.4.2.8 | gvh:HMPREF9231_0433 or gvg:HMPREF0421_20441 | -
rxn27919_c: Gmp Synthetase | ATP + NH3 + XMP => PPi + AMP + 3 H+ + GMP | cytosol | 6.3.4.1, 6.3.5.2 | gvh:HMPREF9231_0973 | -
rxn38134_c: GMP synthase | H2O + ATP + L-Glutamine + XMP => PPi + AMP + L-Glutamate + 3 H+ + GMP | cytosol | 6.3.5.2 | gvh:HMPREF9231_0973 | -
rxn30907_c: 5'-AMP nucleotidase | H2O + IMP <=> Phosphate + Inosine | cytosol | 3.1.3.5, 3.1.3.99 | bih:BIP78_1623 | -
rxn37586_c: N-Ribosyladenine Ribohydrolase | Adenosine + H2O <=> Adenine + beta-D-Ribofuranose | cytosol | 3.2.2.1, 3.2.2.7 | tta:Theth_1215 or gvg:HMPREF0421_21146 or gvh:HMPREF9231_1032 | -
rxn15018_c: Amp Phosphoribohydrolase | H2O + AMP <=> alpha-D-Ribose 5-phosphate + Adenine | cytosol | 3.2.2.4 | prag:EKN56_03970 | -
rxn38024_c: ADENPRIBOSYLTRAN-RXN | PRPP + Adenine => PPi + AMP + H+ | cytosol | 2.4.2.7, 2.4.2.8 | gvg:HMPREF0421_20854 or gvg:HMPREF0421_20441 or syf:Synpcc7942_2454 | -
rxn32148_c: Inosine 5'-triphosphate pyrophosphohydrolase | ITP + H2O => IMP + PPi + 2 H+ | cytosol | 3.6.1.-, 3.6.1.19, 3.6.1.8 | hadh:FRZ61_49710 or gvh:HMPREF9231_1158 or cst:CLOST_0588 | -
rxn38233_c: 3.6.4.9-RXN | H2O + ATP => ADP + Phosphate + H+ | cytosol | 3.6.1.15, 3.6.1.3, 3.6.1.5 | cki:Calkr_2296 or cben:EG339_12470 or cmq:B840_02390 | -
rxn33193_c: Gtp Diphosphokinase | ATP + GTP <=> Guanosine 5'-triphosphate,3'-diphosphate + AMP + 2 H+ | cytosol | 2.7.6.5 | gvh:HMPREF9231_0300 or gvh:HMPREF9231_0928 or gvg:HMPREF0421_21112 | -
rxn33412_c: Guanosine-5'-Triphosphate,3'-Diphosphate Pyrophosphatase | H2O + Guanosine 5'-triphosphate,3'-diphosphate => Phosphate + H+ + Guanosine 3',5'-bis(diphosphate) | cytosol | 3.6.1.11, 3.6.1.40 | gvg:HMPREF0421_20721 | -
rxn33062_c: Guanosine-3',5'-bis(diphosphate) 3'-pyrophosphohydrolase | Guanosine 3',5'-bis(diphosphate) + H2O => PPi + GDP | cytosol | 3.1.7.2 | gvh:HMPREF9231_0928 | -
rxn28100_c: Glutamine Ribosylpyrophosphate 5-Phosphate Amidotransferase | H2O + L-Glutamine + PRPP => 5-Phosphoribosylamine + PPi + L-Glutamate + H+ | cytosol | 2.4.2.14 | gvg:HMPREF0421_20875 | -
rxn27916_c: Phosphoribosylglycinamide Synthetase | ATP + Glycine + 5-Phosphoribosylamine => GAR + ADP + Phosphate + H+ | cytosol | 6.3.4.13 | gvg:HMPREF0421_20877 | -
rxn33490_c: Sulfate Adenylyltransferase | APS + PPi => ATP + Sulfate | cytosol | 2.7.7.4 | pmob:HG718_01310 or azt:TSH58p_03810 or abq:ABAZ39_06030 or rpe:RPE_1761 or gak:X907_0578 | -
rxn27688_c: Adenylylsulfate Kinase | ATP + APS <=> 3-phosphoadenylylsulfate + ADP + H+ | cytosol | 2.7.1.25 | pmob:HG718_01310 or azt:TSH58p_03810 or abq:ABAZ39_06030 or rpe:RPE_1761 or gak:X907_0578 | -
rxn03039_c: 1-(5'-Phosphoribosyl)-5-Amino-4-Imidazolecarboxamide:Pyrophosphate Phosphoribosyltransferase | 5-Amino-4-imidazolecarboxyamide + PRPP => AICAR + PPi + H+ | cytosol | 2.4.2.7 | gvg:HMPREF0421_20854 or syf:Synpcc7942_2454 | -
rxn05115_c: 5-carboxyamino-1-(5-phospho-D-ribosyl)imidazole carboxymutase | 5'-Phosphoribosyl-4-carboxy-5-aminoimidazole => 5-phosphoribosyl-5-carboxyaminoimidazole + H+ | cytosol | 5.4.99.18 | gvg:HMPREF0421_20883 | -
rxn02020_c: P1,P4-Bis(5'-nucleosyl)-tetraphosphate nucleotidohydrolase | XppppX + H2O => H+ + XMP + XTP | cytosol | 3.6.1.17 | pas:Pars_2202 | -
rxn01962_c: XTP pyrophosphohydrolase | XTP + H2O => XMP + PPi + 2 H+ | cytosol | 3.6.1.-, 3.6.1.19, 3.6.1.66 | hadh:FRZ61_49710 or gvh:HMPREF9231_1158 or cst:CLOST_0588 | -
rxn32324_c: Bis(5'-Nucleosyl)-Tetraphosphatase (Asymmetrical) | GppppG + H2O => GTP + H+ + GMP | cytosol | 3.6.1.17 | pas:Pars_2202 | -
rxn27685_c: Adenylokinase | ATP + AMP + H+ <=> 2 ADP | cytosol | 2.7.4.3 | gvg:HMPREF0421_21262 | -
rxn35431_c: APS:ATP adenylyltransferase | ATP + APS => Sulfate + H+ + AppppA | cytosol | 2.7.7.53 | cef:CE0265 | -
rxn00133_c: P1,P4-Bis(5'-Adenosyl)-Tetraphosphate Adenylohydrolase | AppppA + H2O <=> ATP + AMP + H+ | cytosol | 3.6.1.17, 3.6.1.61 | pas:Pars_2202 | -
rxn35428_c: ADP:ATP adenylyltransferase | ATP + ADP => Phosphate + H+ + AppppA | cytosol | 2.7.7.53 | cef:CE0265 | -
rxn31973_c: 5'-Nucleotidase | H2O + AMP => Phosphate + Adenosine | cytosol | 3.1.3.5 | bih:BIP78_1623 | -
rxn33474_c: 2'-Deoxyadenosine 5'-monophosphate phosphohydrolase | H2O + dAMP => Deoxyadenosine + Phosphate | cytosol | 3.1.3.5 | bih:BIP78_1623 | -
rxn37546_c: Phosphoribosylaminoimidazole-Succinocarboxamide Synthetase | ATP + L-Aspartate + 5'-Phosphoribosyl-4-carboxy-5-aminoimidazole => ADP + Phosphate + 2 H+ + SAICAR | cytosol | 6.3.2.6 | gvh:HMPREF9231_0695 | -

Genes: jpo:G7058_09485, mev:Metev_0772, gvg:HMPREF0421_21333, gvg:HMPREF0421_21332, ter:Tery_3412, arp:NIES39_A07050, aba:Acid345_2395, teh:GKE56_07695, hadh:FRZ61_49710, gvh:HMPREF9231_1158, cst:CLOST_0588, cki:Calkr_2296, cben:EG339_12470, cmq:B840_02390, gvg:HMPREF0421_20055, gvh:HMPREF9231_0694, gvh:HMPREF9231_0300, gvh:HMPREF9231_0928, gvg:HMPREF0421_21112, clt:CM240_2724, gvh:HMPREF9231_0692, erm:EYR00_11420, ruk:A4V00_16220, gvh:HMPREF9231_0433, gvg:HMPREF0421_20441, gvg:HMPREF0421_20854, syf:Synpcc7942_2454, prag:EKN56_03970, gvg:HMPREF0421_20875, pmob:HG718_01310, azt:TSH58p_03810, abq:ABAZ39_06030, rpe:RPE_1761, gak:X907_0578, tta:Theth_1215, gvg:HMPREF0421_21146, gvh:HMPREF9231_1032, gvg:HMPREF0421_20910, gvg:HMPREF0421_20877, gvg:HMPREF0421_20883, gvh:HMPREF9231_0718, gvg:HMPREF0421_20644, gvh:HMPREF9231_0768, gvg:HMPREF0421_20943, pas:Pars_2202, gvg:HMPREF0421_20882, gvg:HMPREF0421_20721, gvg:HMPREF0421_21262, cef:CE0265, bih:BIP78_1623, gvh:HMPREF9231_0973, gvh:HMPREF9231_0696, gvh:HMPREF9231_0695, gvg:HMPREF0421_20760, gvg:HMPREF0421_20976